One subsystem of bin_207 (David-Lee86/min-com-choc), a genome-scale metabolic model of an organism or community that the file does not name: 11 reactions and 13 genes.

reaction | equation | compartment | EC | gene rule | PMID
ATP:D-glucose 6-phosphotransferase | D-glucopyranose + ATP → D-glucopyranose 6-phosphate + ADP + H+ | cytosol | - | bin_207_contig10_247990_248958_- | -
2-Phospho-D-glycerate 2,3-phosphomutase | 2-phospho-D-glycerate ⇌ 3-phospho-D-glycerate | cytosol | - | - | -
2-Phospho-D-glycerate 2,3-phosphomutase | 2-phospho-D-glycerate ⇌ 3-phospho-D-glycerate | cytosol | - | bin_207_contig13_106449_107981_+ | -
ATP:3-phospho-D-glycerate 1-phosphotransferase | 3-phospho-D-glycerate + ATP ⇌ 3-phospho-D-glyceroyl phosphate + ADP | cytosol | - | bin_207_contig12_59539_60753_+ | -
D-Glyceraldehyde-3-phosphate:NAD+ oxidoreductase(phosphorylating) | D-glyceraldehyde 3-phosphate + phosphate + NAD+ ⇌ H+ + 3-phospho-D-glyceroyl phosphate + NADH | cytosol | - | (bin_207_contig6_676187_677206_+) or (bin_207_contig12_58900_59535_+) | -
beta-D-Glucose 6-phosphate ketol-isomerase | α-D-glucose 6-phosphate ⇌ β-D-fructofuranose 6-phosphate | cytosol | - | bin_207_contig6_132942_135815_+ | -
6-phosphofructokinase | ATP + β-D-fructofuranose 6-phosphate → H+ + ADP + β-D-fructofuranose 1,6-bisphosphate | cytosol | - | - | -
1,6-Diphosphofructose aldolase | β-D-fructofuranose 1,6-bisphosphate ⇌ glycerone phosphate + D-glyceraldehyde 3-phosphate | cytosol | - | (bin_207_contig11_453072_453830_+) or (bin_207_contig5_34611_36110_+) | -
D-Glyceraldehyde-3-phosphate ketol-isomerase | D-glyceraldehyde 3-phosphate ⇌ glycerone phosphate | cytosol | - | (bin_207_contig10_330861_331622_+) or (bin_207_contig12_13697_14524_+) or (bin_207_contig12_87722_88510_+) | -
2-Phospho-D-glycerate hydro-lyase | 2-phospho-D-glycerate ⇌ phosphoenolpyruvate + H2O | cytosol | - | bin_207_contig10_335090_336370_+ | -
ATP:pyruvate O2-phosphotransferase | H+ + phosphoenolpyruvate + ADP → pyruvate + ATP | cytosol | - | bin_207_contig10_364801_366231_- | -

Subsystem: glycolysis III (from glucose)